Pathway: Metabolic pathways - Thermoleptolyngbya oregonensis (part 3 of 7)
KEGG pathway tog01100
Organism: Thermoleptolyngbya oregonensis (Prokaryotes > Bacteria > Cyanobacteriota > Thermoleptolyngbya)
The steps and any description are KEGG's general ones. This genome's genes are matched to them by orthology.

Fatty acid biosynthesis, initiation (module M00082, complete in this genome):
3) From the substrate of step 1: Acetyl-CoA <=> Acetyl-[acyl-carrier protein]. Reaction R01624. No gene is listed for this step.
4) Acetyl-[acyl-carrier protein] + Malonyl-[acyl-carrier protein] <=> Acetoacetyl-[acp]. Reaction R04355 (fabF), as in step 1 of module M00083.
- Alternative to steps 3-4: Acetyl-CoA + Malonyl-[acyl-carrier protein] <=> Acetoacetyl-[acp]. Acetyl-CoA + Malonyl-[acyl-carrier protein] <=> Acetoacetyl-[acp] + CoA + CO2 (R10707, EC 2.3.1.180). Catalysed by 3-oxoacyl-[acyl-carrier-protein] synthase III: HNI00_18660.

dTDP-L-Rha biosynthesis, Glc-1P => dTDP-L-Rha (module M00793, complete in this genome):
1) D-Glucose 1-phosphate <=> dTDP-glucose. dTTP + D-Glucose 1-phosphate <=> Diphosphate + dTDP-glucose (R02328, EC 2.7.7.24). Catalysed by glucose-1-phosphate thymidylyltransferase: HNI00_11295, HNI00_12035.
2) dTDP-glucose <=> dTDP-4-oxo-6-deoxy-D-glucose. dTDP-glucose <=> dTDP-4-oxo-6-deoxy-D-glucose + H2O (R06513, EC 4.2.1.46). Catalysed by dTDP-glucose 4,6-dehydratase: rfbB (HNI00_11290), rfbB (HNI00_12030).
3) dTDP-4-oxo-6-deoxy-D-glucose <=> dTDP-4-dehydro-beta-L-rhamnose (R06514, EC 5.1.3.13). Catalysed by dTDP-4-dehydrorhamnose 3,5-epimerase: rfbC (HNI00_11140), rfbC (HNI00_11305), rfbC (HNI00_12045).
4) dTDP-4-dehydro-beta-L-rhamnose <=> dTDP-L-rhamnose. dTDP-L-rhamnose + NADP+ <=> dTDP-4-dehydro-beta-L-rhamnose + NADPH + H+ (R02777, EC 1.1.1.133). Catalysed by dTDP-4-dehydrorhamnose reductase: rfbD (HNI00_11300), rfbD (HNI00_12040), HNI00_13410.

Glycogen biosynthesis, glucose-1P => glycogen/starch (module M00854, complete in this genome):
1) D-Glucose 1-phosphate <=> UDP-glucose. Reaction R00289 (HNI00_03405), as in step 3 of module M00549.
2) UDP-glucose <=> Amylose. Reaction R00292. No gene is listed for this step.
3) From the substrate of step 1: D-Glucose 1-phosphate <=> ADP-glucose. ATP + D-Glucose 1-phosphate <=> Diphosphate + ADP-glucose (R00948, EC 2.7.7.27). Catalysed by glucose-1-phosphate adenylyltransferase: HNI00_16145.
4) ADP-glucose <=> Amylose. ADP-glucose + Amylose <=> ADP + Amylose (R02421, EC 2.4.1.21). Catalysed by starch synthase: glgA (HNI00_06750), glgA (HNI00_14650).
5) Amylose <=> Starch (R02110, EC 2.4.1.18). Catalysed by 1,4-alpha-glucan branching enzyme: HNI00_00455, glgB (HNI00_12725); 1,4-alpha-glucan branching enzyme: HNI00_08380.

Lipoic acid biosynthesis, plants and bacteria, octanoyl-ACP => dihydrolipoyl-E2/H (module M00881, complete in this genome):
1) Octanoyl-[acp] <=> [Lipoyl-carrier protein E2]-N6-octanoyl-L-lysine. Octanoyl-[acp] + Lipoyl-carrier protein E2 <=> [Lipoyl-carrier protein E2]-N6-octanoyl-L-lysine + Acyl-carrier protein (R12427, EC 2.3.1.181). Catalysed by lipoyl(octanoyl) transferase: lipB (HNI00_20420).
2) [Lipoyl-carrier protein E2]-N6-octanoyl-L-lysine <=> Enzyme N6-(dihydrolipoyl)lysine. [Lipoyl-carrier protein E2]-N6-octanoyl-L-lysine + [Fe-S] cluster scaffold protein carrying a [4Fe-4S]2+ cluster + 2 S-Adenosyl-L-methionine + 2 Reduced [2Fe-2S] ferredoxin + 8 H+ <=> Enzyme N6-(dihydrolipoyl)lysine + [Fe-S] cluster scaffold protein + 2 Hydrogen sulfide + 4 Fe2+ + 2 L-Methionine + 2 5'-Deoxyadenosine + 2 Oxidized [2Fe-2S] ferredoxin (R12423, EC 2.8.1.8). Catalysed by lipoyl synthase: lipA (HNI00_02495), lipA (HNI00_03380).
3) From the substrate of step 1: Octanoyl-[acp] <=> [Glycine cleavage system H]-N6-octanoyl-L-lysine. Octanoyl-[acp] + Glycine cleavage system H <=> [Glycine cleavage system H]-N6-octanoyl-L-lysine + Acyl-carrier protein (R12428, EC 2.3.1.181). Catalysed by lipoyl(octanoyl) transferase: lipB.
4) [Glycine cleavage system H]-N6-octanoyl-L-lysine <=> Dihydrolipoylprotein. [Glycine cleavage system H]-N6-octanoyl-L-lysine + [Fe-S] cluster scaffold protein carrying a [4Fe-4S]2+ cluster + 2 S-Adenosyl-L-methionine + 2 Reduced [2Fe-2S] ferredoxin + 8 H+ <=> Dihydrolipoylprotein + [Fe-S] cluster scaffold protein + 2 Hydrogen sulfide + 4 Fe2+ + 2 L-Methionine + 2 5'-Deoxyadenosine + 2 Oxidized [2Fe-2S] ferredoxin (R12424, EC 2.8.1.8). Catalysed by lipoyl synthase: lipA.

Guanine ribonucleotide degradation, GMP => Urate (module M00959, complete in this genome):
1) GMP <=> Guanosine. GMP + H2O <=> Guanosine + Orthophosphate (R01227, EC 3.1.3.5). Catalysed by 5'/3'-nucleotidase: surE.
2) Guanosine <=> Guanine. Guanosine + Orthophosphate <=> Guanine + alpha-D-Ribose 1-phosphate (R02147, EC 2.4.2.1). Catalysed by purine-nucleoside/S-methyl-5'-thioadenosine phosphorylase / adenosine deaminase: pgeF.
3) Guanine <=> Xanthine. Guanine + H2O <=> Xanthine + Ammonia (R01676, EC 3.5.4.3). Catalysed by guanine deaminase: guaD (HNI00_10280).
4) Xanthine <=> Urate. Reaction R02103 (xdhA, xdhB), as in step 7 of module M00958.

Zeaxanthin biosynthesis, lycopene => beta-carotene => zeaxanthin (module M01045, complete in this genome):
1) Lycopene <=> gamma-Carotene (R05341, EC 5.5.1.19). Catalysed by lycopene cyclase CruP: HNI00_21850.
2) gamma-Carotene <=> beta-Carotene (R03824, EC 5.5.1.19). Catalysed by lycopene cyclase CruP: HNI00_21850.
3) beta-Carotene => beta-Cryptoxanthin. beta-Carotene + 2 Reduced ferredoxin + H+ + Oxygen <=> beta-Cryptoxanthin + 2 Oxidized ferredoxin + H2O (R07558, EC 1.14.13.-). Catalysed by beta-carotene hydroxylase: HNI00_16720.
4) beta-Cryptoxanthin => Zeaxanthin. beta-Cryptoxanthin + 2 Reduced ferredoxin + H+ + Oxygen <=> Zeaxanthin + 2 Oxidized ferredoxin + H2O (R07559, EC 1.14.13.-). Catalysed by beta-carotene hydroxylase: HNI00_16720.

C10-C20 isoprenoid biosynthesis, bacteria (module M00364, complete in this genome):
1) Dimethylallyl diphosphate + Isopentenyl diphosphate <=> Geranyl diphosphate. Dimethylallyl diphosphate + Isopentenyl diphosphate <=> Diphosphate + Geranyl diphosphate (R01658, EC 2.5.1.1). Catalysed by geranylgeranyl diphosphate synthase, type II: HNI00_07855.
2) Geranyl diphosphate + Isopentenyl diphosphate <=> trans,trans-Farnesyl diphosphate. Geranyl diphosphate + Isopentenyl diphosphate <=> Diphosphate + trans,trans-Farnesyl diphosphate (R02003, EC 2.5.1.10). Catalysed by geranylgeranyl diphosphate synthase, type II: HNI00_07855.
3) trans,trans-Farnesyl diphosphate + Isopentenyl diphosphate <=> Geranylgeranyl diphosphate. trans,trans-Farnesyl diphosphate + Isopentenyl diphosphate <=> Diphosphate + Geranylgeranyl diphosphate (R02061, EC 2.5.1.29). Catalysed by geranylgeranyl diphosphate synthase, type II: HNI00_07855.

Proline biosynthesis, glutamate => proline (module M00015, complete in this genome):
1) L-Glutamate <=> L-Glutamyl 5-phosphate. ATP + L-Glutamate <=> ADP + L-Glutamyl 5-phosphate (R00239, EC 2.7.2.11). Catalysed by glutamate 5-kinase: proB (HNI00_08735).
2) L-Glutamyl 5-phosphate <=> L-Glutamate 5-semialdehyde. L-Glutamate 5-semialdehyde + Orthophosphate + NADP+ <=> L-Glutamyl 5-phosphate + NADPH + H+ (R03313, EC 1.2.1.41). Catalysed by glutamate-5-semialdehyde dehydrogenase: HNI00_14845, HNI00_21410.
3) L-Glutamate 5-semialdehyde <=> (S)-1-Pyrroline-5-carboxylate. L-Glutamate 5-semialdehyde <=> (S)-1-Pyrroline-5-carboxylate + H2O (R03314). Non-enzymatic.
4) (S)-1-Pyrroline-5-carboxylate <=> L-Proline. L-Proline + NADP+ <=> (S)-1-Pyrroline-5-carboxylate + NADPH + H+ (R01251, EC 1.5.1.2). Catalysed by pyrroline-5-carboxylate reductase: proC (HNI00_05390).

Sulfoquinovosyldiacylglycerol (SQDG) biosynthesis, glucose-1P => SQDG (module M01048, complete in this genome):
1) D-Glucose 1-phosphate <=> UDP-glucose. Reaction R00289 (HNI00_03405), as in step 3 of module M00549.
2) UDP-glucose <=> UDP-6-sulfoquinovose. UDP-glucose + Sulfite <=> UDP-6-sulfoquinovose + H2O (R05775, EC 3.13.1.1). Catalysed by UDP-sulfoquinovose synthase: HNI00_12945.
3) UDP-6-sulfoquinovose + 1,2-Diacyl-sn-glycerol <=> Sulfoquinovosyldiacylglycerol. UDP-6-sulfoquinovose + 1,2-Diacyl-sn-glycerol <=> Sulfoquinovosyldiacylglycerol + UDP (R06867). Catalysed by sulfoquinovosyltransferase: HNI00_12950.

GDP-Man biosynthesis, Fru-6P => GDP-Man (module M01000, complete in this genome):
1) D-Fructose 6-phosphate <=> D-Mannose 6-phosphate. D-Mannose 6-phosphate <=> D-Fructose 6-phosphate (R00772, EC 5.3.1.8). Catalysed by mannose-6-phosphate isomerase: HNI00_12475.
2) D-Mannose 6-phosphate <=> D-Mannose 1-phosphate (R01818, EC 5.4.2.8). Catalysed by mannose-1-phosphate guanylyltransferase / phosphomannomutase: HNI00_16235.
3) D-Mannose 1-phosphate <=> GDP-mannose. GTP + D-Mannose 1-phosphate <=> Diphosphate + GDP-mannose (R00885, EC 2.7.7.13). Catalysed by mannose-1-phosphate guanylyltransferase: HNI00_03405; mannose-1-phosphate guanylyltransferase: HNI00_06280; mannose-1-phosphate guanylyltransferase / phosphomannomutase: HNI00_16235.

Cysteine biosynthesis, serine => cysteine (module M00021, complete in this genome):
1) L-Serine <=> O-Acetyl-L-serine. L-Serine + Acetyl-CoA <=> O-Acetyl-L-serine + CoA (R00586, EC 2.3.1.30). Catalysed by serine O-acetyltransferase: HNI00_03790, HNI00_04145, cysE (HNI00_05635).
2) O-Acetyl-L-serine + Hydrogen sulfide <=> L-Cysteine. O-Acetyl-L-serine + Hydrogen sulfide <=> L-Cysteine + Acetate (R00897, EC 2.5.1.47). Catalysed by cysteine synthase: cysK (HNI00_01755), HNI00_09265.

Assimilatory nitrate reduction, nitrate => ammonia (module M00531, complete in this genome):
1) Nitrate <=> Nitrite. Nitrite + H2O + 2 Oxidized ferredoxin <=> Nitrate + 2 Reduced ferredoxin (R00791, EC 1.7.7.2). Catalysed by ferredoxin-nitrate reductase: HNI00_17045.
2) Nitrite <=> Ammonia. Ammonia + 2 H2O + 6 Oxidized ferredoxin <=> Nitrite + 6 Reduced ferredoxin + 6 H+ (R00790, EC 1.7.7.1). Catalysed by ferredoxin-nitrite reductase: HNI00_17020.

Phosphate acetyltransferase-acetate kinase pathway, acetyl-CoA => acetate (module M00579, complete in this genome):
1) Acetyl-CoA <=> Acetyl phosphate. Acetyl-CoA + Orthophosphate <=> CoA + Acetyl phosphate (R00230, EC 2.3.1.8). Catalysed by phosphate acetyltransferase: pta (HNI00_09320).
2) Acetyl phosphate <=> Acetate. ATP + Acetate <=> ADP + Acetyl phosphate (R00315, EC 2.7.2.1). Catalysed by acetate kinase: HNI00_12290.

CAM (Crassulacean acid metabolism), dark (module M00168, complete in this genome):
1) Phosphoenolpyruvate + CO2 <=> Oxaloacetate. Orthophosphate + Oxaloacetate <=> H2O + Phosphoenolpyruvate + CO2 (R00345, EC 4.1.1.31). Catalysed by phosphoenolpyruvate carboxylase: ppc (HNI00_14800).
2) Oxaloacetate <=> (S)-Malate. (S)-Malate + NAD+ <=> Oxaloacetate + NADH + H+ (R00342, EC 1.1.1.37). Catalysed by malate dehydrogenase: mdh (HNI00_16210).

Proline degradation, proline => glutamate (module M00970, complete in this genome):
1) L-Proline <=> (S)-1-Pyrroline-5-carboxylate. L-Proline + Quinone <=> (S)-1-Pyrroline-5-carboxylate + Hydroquinone (R01253, EC 1.5.5.2). Catalysed by RHH-type transcriptional regulator, proline utilization regulon repressor / proline dehydrogenase / delta 1-pyrroline-5-carboxylate dehydrogenase: pruA (HNI00_21535).
2) (S)-1-Pyrroline-5-carboxylate <=> L-Glutamate 5-semialdehyde. L-Glutamate 5-semialdehyde <=> (S)-1-Pyrroline-5-carboxylate + H2O (R03314). Non-enzymatic.
3) L-Glutamate 5-semialdehyde <=> L-Glutamate. L-Glutamate 5-semialdehyde + NADP+ + H2O <=> L-Glutamate + NADPH + H+ (R13148, EC 1.2.1.88). Catalysed by RHH-type transcriptional regulator, proline utilization regulon repressor / proline dehydrogenase / delta 1-pyrroline-5-carboxylate dehydrogenase: pruA.

GDP-L-Fuc biosynthesis, GDP-Man => GDP-L-Fuc (module M01016, complete in this genome):
1) GDP-mannose <=> GDP-4-dehydro-6-deoxy-D-mannose. GDP-mannose <=> GDP-4-dehydro-6-deoxy-D-mannose + H2O (R00888, EC 4.2.1.47). Catalysed by GDPmannose 4,6-dehydratase: gmd (HNI00_00645), gmd (HNI00_11100), HNI00_17330.
2) GDP-4-dehydro-6-deoxy-D-mannose <=> GDP-L-fucose. GDP-L-fucose + NADP+ <=> GDP-4-dehydro-6-deoxy-D-mannose + NADPH + H+ (R05692, EC 1.1.1.271). Catalysed by GDP-L-fucose synthase: HNI00_00650, HNI00_11095.

Cobalamin biosynthesis, anaerobic, uroporphyrinogen III => sirohydrochlorin => cobyrinate a,c-diamide (module M00924, partly present):
1) Uroporphyrinogen III <=> Precorrin 2. 2 S-Adenosyl-L-methionine + Uroporphyrinogen III <=> 2 S-Adenosyl-L-homocysteine + Precorrin 2 (R03194, EC 2.1.1.107). Catalysed by uroporphyrin-III C-methyltransferase: cobA (HNI00_01025); uroporphyrinogen III methyltransferase / synthase: cobA.
2) Precorrin 2 <=> Sirohydrochlorin. Reaction R03947. No gene is listed for this step.
3) Sirohydrochlorin <=> Cobalt-sirohydrochlorin. Sirohydrochlorin + Cobalt ion <=> Cobalt-sirohydrochlorin + 2 H+ (R05807, EC 4.99.1.3). Catalysed by sirohydrochlorin cobaltochelatase: HNI00_15175, HNI00_16990.
4) Cobalt-sirohydrochlorin <=> Cobalt-factor III. Cobalt-sirohydrochlorin + S-Adenosyl-L-methionine <=> Cobalt-factor III + S-Adenosyl-L-homocysteine (R05808, EC 2.1.1.151). Catalysed by precorrin-2/cobalt-factor-2 C20-methyltransferase: HNI00_18695.
5) Cobalt-factor III <=> Cobalt-precorrin 4. S-Adenosyl-L-methionine + Cobalt-factor III + Reduced acceptor <=> S-Adenosyl-L-homocysteine + Cobalt-precorrin 4 + Acceptor (R11580, EC 2.1.1.272). Catalysed by cobalt-precorrin 5A hydrolase / cobalt-factor III methyltransferase / precorrin-3B C17-methyltransferase: cobJ (HNI00_12300).
6) Cobalt-precorrin 4 <=> Cobalt-precorrin 5A. Cobalt-precorrin 4 + S-Adenosyl-L-methionine <=> Cobalt-precorrin 5A + S-Adenosyl-L-homocysteine (R05810, EC 2.1.1.271). Catalysed by precorrin-4/cobalt-precorrin-4 C11-methyltransferase: cobM (HNI00_13735).
7) Cobalt-precorrin 5A <=> Cobalt-precorrin 5B. Cobalt-precorrin 5A + H2O <=> Cobalt-precorrin 5B + Acetaldehyde (R07772, EC 3.7.1.12). Catalysed by cobalt-precorrin 5A hydrolase / cobalt-factor III methyltransferase / precorrin-3B C17-methyltransferase: cobJ.
8) Cobalt-precorrin 5B <=> Cobalt-precorrin 6. Cobalt-precorrin 5B + S-Adenosyl-L-methionine <=> Cobalt-precorrin 6 + S-Adenosyl-L-homocysteine (R07773, EC 2.1.1.195). Catalysed by cobalt-precorrin-5B (C1)-methyltransferase: HNI00_08585.
9) Cobalt-precorrin 6 <=> Cobalt-dihydro-precorrin 6. Cobalt-precorrin 6 + NADH + H+ <=> Cobalt-dihydro-precorrin 6 + NAD+ (R05812, EC 1.3.1.106). Catalysed by precorrin-6A/cobalt-precorrin-6A reductase: HNI00_20200.
10) Cobalt-dihydro-precorrin 6 <=> Cobalt-precorrin 7. Cobalt-dihydro-precorrin 6 + S-Adenosyl-L-methionine <=> Cobalt-precorrin 7 + S-Adenosyl-L-homocysteine + CO2 (R07774, EC 2.1.1.196). Catalysed by precorrin-6B C5,15-methyltransferase / cobalt-precorrin-6B C5,C15-methyltransferase: cbiE (HNI00_05800); cobalt-precorrin-6B (C15)-methyltransferase: cbiT (HNI00_12610).
11) Cobalt-precorrin 7 <=> Cobalt-precorrin 8. Cobalt-precorrin 7 + S-Adenosyl-L-methionine <=> Cobalt-precorrin 8 + S-Adenosyl-L-homocysteine (R07775, EC 2.1.1.289). Catalysed by precorrin-6B C5,15-methyltransferase / cobalt-precorrin-6B C5,C15-methyltransferase: cbiE.
12) Cobalt-precorrin 8 <=> Cobyrinate (R05814, EC 5.4.99.60). Catalysed by precorrin-8X/cobalt-precorrin-8 methylmutase: HNI00_00110, HNI00_09505.
13) Cobyrinate <=> Cob(II)yrinate a,c diamide. Cobyrinate + 2 L-Glutamine + 2 ATP + 2 H2O <=> Cob(II)yrinate a,c diamide + 2 L-Glutamate + 2 ADP + 2 Orthophosphate (R05815, EC 6.3.5.11). Catalysed by cobyrinic acid a,c-diamide synthase: HNI00_11085.

Citrate cycle (TCA cycle, Krebs cycle) (module M00009, partly present):
1) Acetyl-CoA + Oxaloacetate <=> Citrate. Reaction R00351 (HNI00_19745), as in step 1 of module M00010.
2) Citrate <=> Isocitrate. Reaction R01325 (acnB), as in step 2 of module M00010. Then: Reaction R01900 (acnB), as in step 2 of module M00010. Alternatively: Reaction R01324 (acnB), as in step 2 of module M00010.
3) Isocitrate <=> 2-Oxoglutarate. Reaction R01899 (HNI00_19955), as in step 3 of module M00010. Then: Reaction R00268 (HNI00_19955), as in step 3 of module M00010. Alternatively: Reaction R00267 (HNI00_19955), as in step 3 of module M00010.
4) 2-Oxoglutarate + Enzyme N6-(lipoyl)lysine => [Dihydrolipoyllysine-residue succinyltransferase] S-succinyldihydrolipoyllysine. Reaction R00621 then R03316 or R01700. No gene is listed for this step.
5) [Dihydrolipoyllysine-residue succinyltransferase] S-succinyldihydrolipoyllysine => Succinyl-CoA + Enzyme N6-(dihydrolipoyl)lysine. Reaction R02570. No gene is listed for this step.
6) Enzyme N6-(dihydrolipoyl)lysine <=> Enzyme N6-(lipoyl)lysine. Enzyme N6-(dihydrolipoyl)lysine + NAD+ <=> Enzyme N6-(lipoyl)lysine + NADH + H+ (R07618, EC 1.8.1.4). Catalysed by dihydrolipoyl dehydrogenase: lpdA.
7) Succinyl-CoA <=> Succinate. ATP + Succinate + CoA <=> ADP + Orthophosphate + Succinyl-CoA (R00405, EC 6.2.1.5). Catalysed by succinyl-CoA synthetase alpha subunit: HNI00_04280; succinyl-CoA synthetase beta subunit: HNI00_04275.
8) Succinate <=> Fumarate. Quinone + Succinate <=> Hydroquinone + Fumarate (R02164, EC 1.3.5.1). Catalysed by succinate dehydrogenase flavoprotein subunit: HNI00_20335; succinate dehydrogenase iron-sulfur subunit: HNI00_02205; succinate dehydrogenase cytochrome b subunit: HNI00_05090.
9) Fumarate <=> (S)-Malate. Reaction R01082. No gene is listed for this step.
10) (S)-Malate <=> Oxaloacetate. Reaction R00342 (mdh), as in step 2 of module M00168.

Tetrahydrofolate biosynthesis, GTP => THF (module M00126, partly present):
1) GTP <=> Formamidopyrimidine nucleoside triphosphate. GTP + H2O <=> Formamidopyrimidine nucleoside triphosphate (R00428, EC 3.5.4.16). Catalysed by GTP cyclohydrolase IA: folE (HNI00_11425).
2) Formamidopyrimidine nucleoside triphosphate <=> 2,5-Diaminopyrimidine nucleoside triphosphate. Formamidopyrimidine nucleoside triphosphate + H2O <=> 2,5-Diaminopyrimidine nucleoside triphosphate + Formate (R05046, EC 3.5.4.16). Catalysed by GTP cyclohydrolase IA: folE.
3) 2,5-Diaminopyrimidine nucleoside triphosphate <=> 2,5-Diamino-6-(5'-triphosphoryl-3',4'-trihydroxy-2'-oxopentyl)-amino-4-oxopyrimidine (R05048, EC 3.5.4.16). Catalysed by GTP cyclohydrolase IA: folE.
4) 2,5-Diamino-6-(5'-triphosphoryl-3',4'-trihydroxy-2'-oxopentyl)-amino-4-oxopyrimidine <=> 7,8-Dihydroneopterin 3'-triphosphate. 7,8-Dihydroneopterin 3'-triphosphate + H2O <=> 2,5-Diamino-6-(5'-triphosphoryl-3',4'-trihydroxy-2'-oxopentyl)-amino-4-oxopyrimidine (R04639, EC 3.5.4.16). Catalysed by GTP cyclohydrolase IA: folE.
5) 7,8-Dihydroneopterin 3'-triphosphate <=> Dihydroneopterin phosphate. Reaction R04638. No gene is listed for this step.
6) Dihydroneopterin phosphate <=> 7,8-Dihydroneopterin. Reaction R04621. No gene is listed for this step.
7) 7,8-Dihydroneopterin <=> 6-(Hydroxymethyl)-7,8-dihydropterin. 7,8-Dihydroneopterin <=> Glycolaldehyde + 6-(Hydroxymethyl)-7,8-dihydropterin (R03504, EC 4.1.2.25). Catalysed by 7,8-dihydroneopterin aldolase/epimerase/oxygenase: folB (HNI00_19130).
8) 6-(Hydroxymethyl)-7,8-dihydropterin <=> 6-Hydroxymethyl-7,8-dihydropterin diphosphate. ATP + 6-(Hydroxymethyl)-7,8-dihydropterin <=> AMP + 6-Hydroxymethyl-7,8-dihydropterin diphosphate (R03503, EC 2.7.6.3). Catalysed by 2-amino-4-hydroxy-6-hydroxymethyldihydropteridine diphosphokinase: folK (HNI00_01180).
9) From the product of step 7: 6-(Hydroxymethyl)-7,8-dihydropterin <=> Dihydropteroate. 6-(Hydroxymethyl)-7,8-dihydropterin + 4-Aminobenzoate <=> Dihydropteroate + H2O (R03066, EC 2.5.1.15). Catalysed by dihydropteroate synthase: folP (HNI00_06085).
10) From the product of step 8: 6-Hydroxymethyl-7,8-dihydropterin diphosphate <=> Dihydropteroate. 6-Hydroxymethyl-7,8-dihydropterin diphosphate + 4-Aminobenzoate <=> Diphosphate + Dihydropteroate (R03067, EC 2.5.1.15). Catalysed by dihydropteroate synthase: folP.
11) Dihydropteroate <=> Dihydrofolate. ATP + Dihydropteroate + L-Glutamate <=> ADP + Orthophosphate + Dihydrofolate (R02237, EC 6.3.2.12, 6.3.2.17). Catalysed by dihydrofolate synthase / folylpolyglutamate synthase: HNI00_19625.
12) Dihydrofolate <=> Tetrahydrofolate. Reaction R00936 or R00939. No gene is listed for this step.

Histidine biosynthesis, PRPP => histidine (module M00026, partly present):
1) 5-Phospho-alpha-D-ribose 1-diphosphate <=> 1-(5-Phospho-D-ribosyl)-ATP. 1-(5-Phospho-D-ribosyl)-ATP + Diphosphate <=> ATP + 5-Phospho-alpha-D-ribose 1-diphosphate (R01071, EC 2.4.2.17). Catalysed by ATP phosphoribosyltransferase: HNI00_18975; ATP phosphoribosyltransferase regulatory subunit: HNI00_06695.
2) 1-(5-Phospho-D-ribosyl)-ATP <=> Phosphoribosyl-AMP. 1-(5-Phospho-D-ribosyl)-ATP + H2O <=> Phosphoribosyl-AMP + Diphosphate (R04035, EC 3.6.1.31). Catalysed by phosphoribosyl-AMP cyclohydrolase / phosphoribosyl-ATP pyrophosphohydrolase: HNI00_04635.
3) Phosphoribosyl-AMP <=> 5-(5-Phospho-D-ribosylaminoformimino)-1-(5-phosphoribosyl)-imidazole-4-carboxamide. Phosphoribosyl-AMP + H2O <=> 5-(5-Phospho-D-ribosylaminoformimino)-1-(5-phosphoribosyl)-imidazole-4-carboxamide (R04037, EC 3.5.4.19). Catalysed by phosphoribosyl-AMP cyclohydrolase / phosphoribosyl-ATP pyrophosphohydrolase: HNI00_04635.
4) 5-(5-Phospho-D-ribosylaminoformimino)-1-(5-phosphoribosyl)-imidazole-4-carboxamide <=> N-(5'-Phospho-D-1'-ribulosylformimino)-5-amino-1-(5''-phospho-D-ribosyl)-4-imidazolecarboxamide (R04640, EC 5.3.1.16). Catalysed by phosphoribosylformimino-5-aminoimidazole carboxamide ribotide isomerase: hisA (HNI00_11545).
5) N-(5'-Phospho-D-1'-ribulosylformimino)-5-amino-1-(5''-phospho-D-ribosyl)-4-imidazolecarboxamide <=> D-erythro-1-(Imidazol-4-yl)glycerol 3-phosphate. N-(5'-Phospho-D-1'-ribulosylformimino)-5-amino-1-(5''-phospho-D-ribosyl)-4-imidazolecarboxamide + L-Glutamine <=> D-erythro-1-(Imidazol-4-yl)glycerol 3-phosphate + 1-(5'-Phosphoribosyl)-5-amino-4-imidazolecarboxamide + L-Glutamate (R04558, EC 4.3.2.10). Catalysed by imidazole glycerol-phosphate synthase subunit HisF: hisF (HNI00_10975); imidazole glycerol-phosphate synthase subunit HisH: hisH (HNI00_19060).
6) D-erythro-1-(Imidazol-4-yl)glycerol 3-phosphate <=> 3-(Imidazol-4-yl)-2-oxopropyl phosphate. D-erythro-1-(Imidazol-4-yl)glycerol 3-phosphate <=> 3-(Imidazol-4-yl)-2-oxopropyl phosphate + H2O (R03457, EC 4.2.1.19). Catalysed by imidazoleglycerol-phosphate dehydratase: hisB (HNI00_02490).
7) 3-(Imidazol-4-yl)-2-oxopropyl phosphate <=> L-Histidinol phosphate. L-Histidinol phosphate + 2-Oxoglutarate <=> 3-(Imidazol-4-yl)-2-oxopropyl phosphate + L-Glutamate (R03243, EC 2.6.1.9). Catalysed by histidinol-phosphate aminotransferase: HNI00_15305.
8) L-Histidinol phosphate <=> L-Histidinol. Reaction R03013. No gene is listed for this step.
9) L-Histidinol <=> L-Histidinal. L-Histidinol + NAD+ <=> L-Histidinal + NADH + H+ (R03012, EC 1.1.1.23). Catalysed by histidinol dehydrogenase: hisD (HNI00_08885).
10) L-Histidinal <=> L-Histidine. L-Histidinal + H2O + NAD+ <=> L-Histidine + NADH + H+ (R01163, EC 1.1.1.23). Catalysed by histidinol dehydrogenase: hisD.

Phylloquinone biosynthesis, chorismate (+ phytyl-PP) => phylloquinol (module M00932, partly present):
1) Chorismate <=> Isochorismate (R01717, EC 5.4.4.2). Catalysed by menaquinone-specific isochorismate synthase: HNI00_09685.
2) Isochorismate <=> 2-Succinyl-5-enolpyruvyl-6-hydroxy-3-cyclohexene-1-carboxylate. Isochorismate + 2-Oxoglutarate <=> 2-Succinyl-5-enolpyruvyl-6-hydroxy-3-cyclohexene-1-carboxylate + CO2 (R08165, EC 2.2.1.9). Catalysed by 2-succinyl-5-enolpyruvyl-6-hydroxy-3-cyclohexene-1-carboxylate synthase: menD (HNI00_13570).
3) 2-Succinyl-5-enolpyruvyl-6-hydroxy-3-cyclohexene-1-carboxylate <=> (1R,6R)-6-Hydroxy-2-succinylcyclohexa-2,4-diene-1-carboxylate. Reaction R08166. No gene is listed for this step.
4) (1R,6R)-6-Hydroxy-2-succinylcyclohexa-2,4-diene-1-carboxylate <=> 2-Succinylbenzoate. 2-Succinylbenzoate + H2O <=> (1R,6R)-6-Hydroxy-2-succinylcyclohexa-2,4-diene-1-carboxylate (R04031, EC 4.2.1.113). Catalysed by o-succinylbenzoate synthase: HNI00_11020.
5) 2-Succinylbenzoate <=> 2-Succinylbenzoyl-CoA. ATP + 2-Succinylbenzoate + CoA <=> AMP + Diphosphate + 2-Succinylbenzoyl-CoA (R04030, EC 6.2.1.26). Catalysed by o-succinylbenzoate---CoA ligase: HNI00_11015.
6) 2-Succinylbenzoyl-CoA <=> 1,4-Dihydroxy-2-naphthoyl-CoA. 2-Succinylbenzoyl-CoA <=> 1,4-Dihydroxy-2-naphthoyl-CoA + H2O (R07263, EC 4.1.3.36). Catalysed by naphthoate synthase: menB (HNI00_04570).
7) 1,4-Dihydroxy-2-naphthoyl-CoA <=> 1,4-Dihydroxy-2-naphthoate. 1,4-Dihydroxy-2-naphthoyl-CoA + H2O <=> 1,4-Dihydroxy-2-naphthoate + CoA (R07262, EC 3.1.2.28). Catalysed by 1,4-dihydroxy-2-naphthoyl-CoA hydrolase: HNI00_14960.
8) 1,4-Dihydroxy-2-naphthoate <=> 2-Carboxy-1,4-naphthoquinone. Reaction R12254. No gene is listed for this step.
9) 2-Carboxy-1,4-naphthoquinone + Phytyl diphosphate <=> 2-Phytyl-1,4-naphthoquinone. Phytyl diphosphate + 2-Carboxy-1,4-naphthoquinone <=> 2-Phytyl-1,4-naphthoquinone + Diphosphate + CO2 (R12255, EC 2.5.1.130). Catalysed by 2-carboxy-1,4-naphthoquinone phytyltransferase: HNI00_09675.
10) 2-Phytyl-1,4-naphthoquinone <=> Demethylphylloquinol. 2-Phytyl-1,4-naphthoquinone + NADPH + H+ <=> Demethylphylloquinol + NADP+ (R11061, EC 1.6.5.12). Catalysed by demethylphylloquinone reductase: HNI00_21205.
11) Demethylphylloquinol <=> Phylloquinol. Demethylphylloquinol + S-Adenosyl-L-methionine <=> Phylloquinol + S-Adenosyl-L-homocysteine (R04994, EC 2.1.1.329). Catalysed by demethylphylloquinol methyltransferase: ubiE (HNI00_00150).

Cobalamin biosynthesis, aerobic, uroporphyrinogen III => precorrin 2 => cobyrinate a,c-diamide (module M00925, partly present):
1) Uroporphyrinogen III <=> Precorrin 2. Reaction R03194 (cobA), as in step 1 of module M00924.
2) Precorrin 2 <=> Precorrin 3A. S-Adenosyl-L-methionine + Precorrin 2 <=> S-Adenosyl-L-homocysteine + Precorrin 3A + H+ (R03948, EC 2.1.1.130). Catalysed by precorrin-2/cobalt-factor-2 C20-methyltransferase: HNI00_18695.
3) Precorrin 3A <=> Precorrin 3B. Reaction R05217. No gene is listed for this step.
4) Precorrin 3B <=> Precorrin 4. S-Adenosyl-L-methionine + Precorrin 3B <=> S-Adenosyl-L-homocysteine + Precorrin 4 (R05180, EC 2.1.1.131). Catalysed by cobalt-precorrin 5A hydrolase / cobalt-factor III methyltransferase / precorrin-3B C17-methyltransferase: cobJ.
5) Precorrin 4 <=> Precorrin 5. S-Adenosyl-L-methionine + Precorrin 4 <=> S-Adenosyl-L-homocysteine + Precorrin 5 (R05181, EC 2.1.1.133). Catalysed by precorrin-4/cobalt-precorrin-4 C11-methyltransferase: cobM.
6) Precorrin 5 <=> Precorrin 6X. Reaction R05219. No gene is listed for this step.
7) Precorrin 6X <=> Precorrin 6Y. Precorrin 6Y + NADP+ <=> Precorrin 6X + NADPH + H+ (R05150, EC 1.3.1.54). Catalysed by precorrin-6A/cobalt-precorrin-6A reductase: HNI00_20200.
8) Precorrin 6Y <=> Precorrin 8X. 2 S-Adenosyl-L-methionine + Precorrin 6Y <=> 2 S-Adenosyl-L-homocysteine + Precorrin 8X + CO2 (R05149, EC 2.1.1.132). Catalysed by precorrin-6B C5,15-methyltransferase / cobalt-precorrin-6B C5,C15-methyltransferase: cbiE.
9) Precorrin 8X <=> Hydrogenobyrinate (R05177, EC 5.4.99.61). Catalysed by precorrin-8X/cobalt-precorrin-8 methylmutase: HNI00_00110, HNI00_09505.
10) Hydrogenobyrinate <=> Hydrogenobyrinate a,c diamide. Hydrogenobyrinate + 2 L-Glutamine + 2 ATP + 2 H2O <=> Hydrogenobyrinate a,c diamide + 2 Orthophosphate + 2 L-Glutamate + 2 ADP (R05224, EC 6.3.5.9). Catalysed by cobyrinic acid a,c-diamide synthase: HNI00_11085.
11) Hydrogenobyrinate a,c diamide <=> Cob(II)yrinate a,c diamide. Hydrogenobyrinate a,c diamide + Cobalt ion + ATP + H2O <=> Cob(II)yrinate a,c diamide + Orthophosphate + ADP + H+ (R05227, EC 6.6.1.2). Catalysed by cobaltochelatase CobN: cobN (HNI00_18275).

Riboflavin biosynthesis, plants and bacteria, GTP => riboflavin/FMN/FAD (module M00125, partly present):
1) GTP <=> 2,5-Diamino-6-(5-phospho-D-ribosylamino)pyrimidin-4(3H)-one. GTP + 4 H2O <=> Formate + 2,5-Diamino-6-(5-phospho-D-ribosylamino)pyrimidin-4(3H)-one + 2 Orthophosphate (R00425, EC 3.5.4.25). Catalysed by 3,4-dihydroxy 2-butanone 4-phosphate synthase / GTP cyclohydrolase II: ribA (HNI00_19250).
2) 2,5-Diamino-6-(5-phospho-D-ribosylamino)pyrimidin-4(3H)-one <=> 5-Amino-6-(5'-phosphoribosylamino)uracil. 2,5-Diamino-6-(5-phospho-D-ribosylamino)pyrimidin-4(3H)-one + H2O <=> 5-Amino-6-(5'-phosphoribosylamino)uracil + Ammonia (R03459, EC 3.5.4.26). Catalysed by diaminohydroxyphosphoribosylaminopyrimidine deaminase / 5-amino-6-(5-phosphoribosylamino)uracil reductase: ribD (HNI00_14515).
3) 5-Amino-6-(5'-phosphoribosylamino)uracil <=> 5-Amino-6-(5'-phospho-D-ribitylamino)uracil. 5-Amino-6-(5'-phospho-D-ribitylamino)uracil + NADP+ <=> 5-Amino-6-(5'-phosphoribosylamino)uracil + NADPH + H+ (R03458, EC 1.1.1.193). Catalysed by diaminohydroxyphosphoribosylaminopyrimidine deaminase / 5-amino-6-(5-phosphoribosylamino)uracil reductase: ribD.
4) 5-Amino-6-(5'-phospho-D-ribitylamino)uracil <=> 5-Amino-6-(1-D-ribitylamino)uracil. Reaction R07280. No gene is listed for this step.
5) New starting compound: D-Ribulose 5-phosphate <=> L-3,4-Dihydroxybutan-2-one 4-phosphate. D-Ribulose 5-phosphate <=> L-3,4-Dihydroxybutan-2-one 4-phosphate + Formate (R07281, EC 4.1.99.12). Catalysed by 3,4-dihydroxy 2-butanone 4-phosphate synthase / GTP cyclohydrolase II: ribA.
6) 5-Amino-6-(1-D-ribitylamino)uracil + L-3,4-Dihydroxybutan-2-one 4-phosphate <=> 6,7-Dimethyl-8-(D-ribityl)lumazine. 5-Amino-6-(1-D-ribitylamino)uracil + L-3,4-Dihydroxybutan-2-one 4-phosphate <=> 6,7-Dimethyl-8-(D-ribityl)lumazine + 2 H2O + Orthophosphate (R04457, EC 2.5.1.78). Catalysed by 6,7-dimethyl-8-ribityllumazine synthase: HNI00_02590.
7) 6,7-Dimethyl-8-(D-ribityl)lumazine <=> Riboflavin. 2 6,7-Dimethyl-8-(D-ribityl)lumazine <=> Riboflavin + 5-Amino-6-(1-D-ribitylamino)uracil (R00066, EC 2.5.1.9). Catalysed by riboflavin synthase: HNI00_08730.
8) Riboflavin <=> FMN. ATP + Riboflavin <=> ADP + FMN (R00549, EC 2.7.1.26). Catalysed by riboflavin kinase / FMN adenylyltransferase: HNI00_18735.
